A KEGG organism pathway
Organism: Francisella tularensis subsp. holarctica FTT_1 (Prokaryotes > Bacteria > other Gammaproteobacteria > Francisella) (part 4 of 5)
The steps and any description are KEGG's general ones. This genome's genes are matched to them by orthology.

Further reactions:
* Inosine <=> Hypoxanthine. Inosine + Orthophosphate <=> Hypoxanthine + alpha-D-Ribose 1-phosphate (R01863, EC 2.4.2.1). Catalysed by purine-nucleoside phosphorylase: deoD; purine-nucleoside/S-methyl-5'-thioadenosine phosphorylase / adenosine deaminase: DA46_1931.
* Thiamin monophosphate <=> Thiamine. Thiamin monophosphate + H2O <=> Thiamine + Orthophosphate (R02135, EC 3.1.3.100). Catalysed by ribosome biogenesis GTPase / thiamine phosphate phosphatase: rsgA (DA46_1168).
* Thiamine <=> Thiamin diphosphate. ATP + Thiamine <=> AMP + Thiamin diphosphate (R00619, EC 2.7.6.2). Catalysed by thiamine pyrophosphokinase: DA46_1275.
* UDP-N-acetyl-alpha-D-glucosamine <=> UDP-2-acetamido-4-dehydro-2,6-dideoxyglucose. UDP-N-acetyl-alpha-D-glucosamine <=> UDP-2-acetamido-4-dehydro-2,6-dideoxyglucose + H2O (R10266, EC 4.2.1.135). Catalysed by UDP-N-acetylglucosamine 4,6-dehydratase: DA46_91.
* S-Adenosyl-L-homocysteine <=> S-Ribosyl-L-homocysteine. S-Adenosyl-L-homocysteine + H2O <=> S-Ribosyl-L-homocysteine + Adenine (R00194, EC 3.2.2.9). Catalysed by adenosylhomocysteine/aminodeoxyfutalosine nucleosidase: mtnN.
* Ammonia <=> L-Glutamine. ATP + L-Glutamate + Ammonia <=> ADP + Orthophosphate + L-Glutamine (R00253, EC 6.3.1.2). Catalysed by glutamine synthetase: DA46_822.
* (2R)-3-Sulfolactate <=> 3-Sulfopyruvate. (2R)-3-Sulfolactate + NAD+ <=> 3-Sulfopyruvate + NADH + H+ (R07136, EC 1.1.1.37). Catalysed by malate dehydrogenase: mdh.
* Sedoheptulose 7-phosphate <=> D-glycero-beta-D-manno-Heptose 7-phosphate (R05645, EC 5.3.1.28). Catalysed by D-sedoheptulose 7-phosphate isomerase: gmhA (DA46_669).
* Acetoacetate <=> (R)-3-Hydroxybutanoate. (R)-3-Hydroxybutanoate + NAD+ <=> Acetoacetate + NADH + H+ (R01361, EC 1.1.1.30). Catalysed by 3-hydroxybutyrate dehydrogenase: DA46_1491.
* Acetoacetate <=> Acetone. Acetoacetate <=> Acetone + CO2 (R01366, EC 4.1.1.4). Catalysed by acetoacetate decarboxylase: DA46_1493.
* 6-Amino-6-deoxyfutalosine <=> Dehypoxanthine futalosine. 6-Amino-6-deoxyfutalosine + H2O <=> Dehypoxanthine futalosine + Adenine (R10668, EC 3.2.2.30). Catalysed by adenosylhomocysteine/aminodeoxyfutalosine nucleosidase: mtnN.
* L-Serine <=> Pyruvate. L-Serine <=> Pyruvate + Ammonia (R00220, EC 4.3.1.17). Catalysed by L-serine dehydratase: DA46_1437.
* 8-Amino-7-(carboxyamino)nonanoate <=> Dethiobiotin. 8-Amino-7-(carboxyamino)nonanoate + ATP <=> Dethiobiotin + ADP + Orthophosphate (R12934, EC 6.3.3.3). Catalysed by dethiobiotin synthetase: bioD.
* 1D-myo-Inositol 3-phosphate <=> myo-Inositol. 1D-myo-Inositol 3-phosphate + H2O <=> myo-Inositol + Orthophosphate (R01187, EC 3.1.3.25). Catalysed by myo-inositol-1(or 4)-monophosphatase: DA46_1657.
* (S)-1-Pyrroline-5-carboxylate <=> L-Proline. L-Proline + NADP+ <=> (S)-1-Pyrroline-5-carboxylate + NADPH + H+ (R01251, EC 1.5.1.2). Catalysed by pyrroline-5-carboxylate reductase: proC (DA46_136).
* Sulfate <=> Adenylyl sulfate. ATP + Sulfate <=> Diphosphate + Adenylyl sulfate (R00529, EC 2.7.7.4). Catalysed by sulfate adenylyltransferase subunit 1: cysN (DA46_1763).
* Adenylyl sulfate <=> 3'-Phosphoadenylyl sulfate. ATP + Adenylyl sulfate <=> ADP + 3'-Phosphoadenylyl sulfate (R00509, EC 2.7.1.25). Catalysed by adenylylsulfate kinase: cysC (DA46_1761).
* (R)-2-Methylmalate <=> 2-Methylmaleate. (R)-2-Methylmalate <=> 2-Methylmaleate + H2O (R03896, EC 4.2.1.35). Catalysed by 3-isopropylmalate/(R)-2-methylmalate dehydratase large subunit: leuC; 3-isopropylmalate/(R)-2-methylmalate dehydratase small subunit: leuD.
* 2-Methylmaleate <=> D-erythro-3-Methylmalate. 2-Methylmaleate + H2O <=> D-erythro-3-Methylmalate (R03898, EC 4.2.1.35). Catalysed by 3-isopropylmalate/(R)-2-methylmalate dehydratase large subunit: leuC; 3-isopropylmalate/(R)-2-methylmalate dehydratase small subunit: leuD.
* 1-Acyl-sn-glycerol 3-phosphate <=> Phosphatidate. Phosphatidate + CoA <=> 1-Acyl-sn-glycerol 3-phosphate + Acyl-CoA (R02241, EC 2.3.1.51). Catalysed by 1-acyl-sn-glycerol-3-phosphate acyltransferase: DA46_648, DA46_649.
* (S)-1-Pyrroline-5-carboxylate <=> L-Proline. L-Proline + NAD+ <=> (S)-1-Pyrroline-5-carboxylate + NADH + H+ (R01248, EC 1.5.1.2). Catalysed by pyrroline-5-carboxylate reductase: proC.
* Sedoheptulose 7-phosphate <=> D-glycero-alpha-D-manno-Heptose 7-phosphate (R09769, EC 5.3.1.28). Catalysed by D-sedoheptulose 7-phosphate isomerase: gmhA.
* L-Glutamate <=> 4-Aminobutanoate. L-Glutamate <=> 4-Aminobutanoate + CO2 (R00261, EC 4.1.1.15). Catalysed by glutamate decarboxylase: DA46_861.
* L-Arogenate <=> L-Phenylalanine. L-Arogenate <=> L-Phenylalanine + H2O + CO2 (R00691, EC 4.2.1.51, 4.2.1.91). Catalysed by cyclohexadienyl dehydratase: DA46_532; prephenate dehydratase: pheA.
* Hexadecanoic acid <=> Palmitoyl-CoA. ATP + Hexadecanoic acid + CoA <=> AMP + Palmitoyl-CoA + Diphosphate (R01280, EC 6.2.1.3). Catalysed by long-chain-fatty-acid---CoA ligase: DA46_2132, DA46_97.
* Ubiquinone + NADH + H+ => Ubiquinol + NAD+. Ubiquinone + NADH + H+ + 4 H+ <=> Ubiquinol + NAD+ + 4 H+ (R11945, EC 7.1.1.2). Catalysed by NADH-quinone oxidoreductase subunit A: DA46_893; NADH-quinone oxidoreductase subunit B: DA46_894; NADH-quinone oxidoreductase subunit C: nuoC (DA46_895); NADH-quinone oxidoreductase subunit D: nuoD (DA46_896); NADH-quinone oxidoreductase subunit E: nuoE (DA46_897); NADH-quinone oxidoreductase subunit F: nuoF (DA46_898); NADH-quinone oxidoreductase subunit G: nuoG (DA46_899); NADH-quinone oxidoreductase subunit H: DA46_900; NADH-quinone oxidoreductase subunit I: DA46_901; NADH-quinone oxidoreductase subunit J: DA46_902; NADH-quinone oxidoreductase subunit K: DA46_903; NADH-quinone oxidoreductase subunit L: DA46_904; NADH-quinone oxidoreductase subunit M: DA46_905; NADH-quinone oxidoreductase subunit N: DA46_906.
* D-Ribose 5-phosphate <=> 5-Phospho-alpha-D-ribose 1-diphosphate. ATP + D-Ribose 5-phosphate <=> AMP + 5-Phospho-alpha-D-ribose 1-diphosphate (R01049, EC 2.7.6.1). Catalysed by ribose-phosphate pyrophosphokinase: prs (DA46_1857).
* D-Ribose 5-phosphate + D-Glyceraldehyde 3-phosphate + L-Glutamine <=> Pyridoxal phosphate. D-Ribose 5-phosphate + D-Glyceraldehyde 3-phosphate + L-Glutamine <=> Pyridoxal phosphate + L-Glutamate + 3 H2O + Orthophosphate (R10089, EC 4.3.3.6). Catalysed by pyridoxal 5'-phosphate synthase pdxS subunit: DA46_1203; pyridoxal 5'-phosphate synthase pdxT subunit: pdxT (DA46_1204).
* 2-Oxoadipate <=> Glutaryl-CoA. 2-Oxoadipate + CoA + NAD+ <=> Glutaryl-CoA + CO2 + NADH + H+ (R01933, EC 1.2.1.-). Catalysed by dihydrolipoyl dehydrogenase: lpdA; 2-oxoglutarate dehydrogenase E2 component (dihydrolipoamide succinyltransferase): sucB.
* Malonyl-[acyl-carrier protein] + Hexadecanoyl-[acp] <=> 3-Oxostearoyl-[acp]. Hexadecanoyl-[acp] + Malonyl-[acyl-carrier protein] <=> 3-Oxostearoyl-[acp] + Acyl-carrier protein + CO2 (R07762, EC 2.3.1.179). Catalysed by 3-oxoacyl-[acyl-carrier-protein] synthase II: fabF.
* 3-Oxostearoyl-[acp] <=> (3R)-3-Hydroxyoctadecanoyl-[acyl-carrier protein]. 3-Oxostearoyl-[acp] + NADPH + H+ <=> (3R)-3-Hydroxyoctadecanoyl-[acyl-carrier protein] + NADP+ (R07763, EC 1.1.1.100). Catalysed by 3-oxoacyl-[acyl-carrier protein] reductase: DA46_1529, fabG.
* (3R)-3-Hydroxyoctadecanoyl-[acyl-carrier protein] <=> (2E)-Octadecenoyl-[acp]. (3R)-3-Hydroxyoctadecanoyl-[acyl-carrier protein] <=> (2E)-Octadecenoyl-[acp] + H2O (R07764, EC 2.3.1.-, 4.2.1.-). Catalysed by 3-hydroxyacyl-[acyl-carrier-protein] dehydratase: fabZ.
* (2E)-Octadecenoyl-[acp] <=> Octadecanoyl-[acyl-carrier protein]. (2E)-Octadecenoyl-[acp] + NADH + H+ <=> Octadecanoyl-[acyl-carrier protein] + NAD+ (R07765, EC 1.3.1.9). Catalysed by enoyl-[acyl-carrier protein] reductase I: fabI.
* Octanoic acid <=> [Lipoyl-carrier protein E2]-N6-octanoyl-L-lysine. ATP + Octanoic acid + Lipoyl-carrier protein E2 <=> [Lipoyl-carrier protein E2]-N6-octanoyl-L-lysine + AMP + Diphosphate (R12429, EC 6.3.1.20). Catalysed by lipoate---protein ligase: DA46_1839.
* Retinol <=> Retinal. Retinol + NAD+ <=> Retinal + NADH + H+ (R02124, EC 1.1.1.1). Catalysed by S-(hydroxymethyl)glutathione dehydrogenase / alcohol dehydrogenase: DA46_321.
* CoA <=> Acyl-carrier protein. CoA + Apo-[acyl-carrier protein] <=> Adenosine 3',5'-bisphosphate + Acyl-carrier protein (R01625, EC 2.7.8.-). Catalysed by 4'-phosphopantetheinyl transferase: DA46_860.
* Propanoyl-CoA <=> Propanoyl phosphate. Propanoyl-CoA + Orthophosphate <=> Propanoyl phosphate + CoA (R00921, EC 2.3.1.8). Catalysed by phosphate acetyltransferase: pta.
* Propanoyl-CoA <=> 2-Methylacetoacetyl-CoA. Propanoyl-CoA + Acetyl-CoA <=> CoA + 2-Methylacetoacetyl-CoA (R00927, EC 2.3.1.16). Catalysed by acetyl-CoA acyltransferase: DA46_100.
* L-Glutamate <=> L-Glutamine. L-Glutamine + H2O <=> L-Glutamate + Ammonia (R00256, EC 3.5.1.2, 6.3.5.5). Catalysed by glutaminase: glsA (DA46_821); carbamoyl-phosphate synthase large subunit: carB; carbamoyl-phosphate synthase small subunit: carA.
* 2-Oxoglutaramate <=> 2-Oxoglutarate. 2-Oxoglutaramate + H2O <=> 2-Oxoglutarate + Ammonia (R00269, EC 3.5.1.3). Catalysed by omega-amidase: DA46_37.
* L-Glutamate <=> D-Glutamate (R00260, EC 5.1.1.3). Catalysed by glutamate racemase: murI (DA46_2071).
* L-Glutamate <=> (S)-1-Pyrroline-5-carboxylate. (S)-1-Pyrroline-5-carboxylate + NAD+ + 2 H2O <=> L-Glutamate + NADH + H+ (R00707, EC 1.2.1.88). Catalysed by RHH-type transcriptional regulator, proline utilization regulon repressor / proline dehydrogenase / delta 1-pyrroline-5-carboxylate dehydrogenase: DA46_2006.
* (4R)-4-Hydroxy-2-oxoglutarate <=> L-erythro-4-Hydroxyglutamate. L-erythro-4-Hydroxyglutamate + 2-Oxoglutarate <=> (4R)-4-Hydroxy-2-oxoglutarate + L-Glutamate (R05052, EC 2.6.1.1). Catalysed by aspartate aminotransferase: DA46_2025, DA46_319.
* L-erythro-4-Hydroxyglutamate <=> L-1-Pyrroline-3-hydroxy-5-carboxylate. L-1-Pyrroline-3-hydroxy-5-carboxylate + NAD+ + 2 H2O <=> L-erythro-4-Hydroxyglutamate + NADH + H+ (R04444, EC 1.2.1.88). Catalysed by RHH-type transcriptional regulator, proline utilization regulon repressor / proline dehydrogenase / delta 1-pyrroline-5-carboxylate dehydrogenase: DA46_2006.
* L-erythro-4-Hydroxyglutamate <=> L-1-Pyrroline-3-hydroxy-5-carboxylate. L-1-Pyrroline-3-hydroxy-5-carboxylate + NADP+ + 2 H2O <=> L-erythro-4-Hydroxyglutamate + NADPH + H+ (R04445, EC 1.2.1.88). Catalysed by RHH-type transcriptional regulator, proline utilization regulon repressor / proline dehydrogenase / delta 1-pyrroline-5-carboxylate dehydrogenase: DA46_2006.
* L-erythro-4-Hydroxyglutamate <=> L-4-Hydroxyglutamate semialdehyde. L-erythro-4-Hydroxyglutamate + NADH + H+ <=> L-4-Hydroxyglutamate semialdehyde + NAD+ + H2O (R05051, EC 1.2.1.88). Catalysed by RHH-type transcriptional regulator, proline utilization regulon repressor / proline dehydrogenase / delta 1-pyrroline-5-carboxylate dehydrogenase: DA46_2006.
* Glyoxylate <=> Glycolate. Glycolate + Acceptor <=> Glyoxylate + Reduced acceptor (R00476, EC 1.1.99.14). Catalysed by glycolate dehydrogenase FAD-linked subunit: DA46_2021, DA46_2022.
* Pyridoxine <=> Pyridoxine phosphate. ATP + Pyridoxine <=> ADP + Pyridoxine phosphate (R01909, EC 2.7.1.35). Catalysed by pyridoxine kinase: DA46_520.
* Glycine <=> L-2-Amino-3-oxobutanoic acid. Acetyl-CoA + Glycine <=> CoA + L-2-Amino-3-oxobutanoic acid (R00371, EC 2.3.1.29). Catalysed by glycine C-acetyltransferase: kbl (DA46_1229).
* L-Threonine <=> L-2-Amino-3-oxobutanoic acid. L-Threonine + NAD+ <=> L-2-Amino-3-oxobutanoic acid + NADH + H+ (R01465, EC 1.1.1.103). Catalysed by threonine 3-dehydrogenase: tdh (DA46_1228).
* Pyruvate <=> (S)-Lactate. (S)-Lactate + 2 Ferricytochrome c <=> Pyruvate + 2 Ferrocytochrome c + 2 H+ (R00196, EC 1.1.2.3). Catalysed by L-lactate dehydrogenase (cytochrome): DA46_1834, DA46_505.
* Acetate <=> Acetyl adenylate. ATP + Acetate <=> Diphosphate + Acetyl adenylate (R00316, EC 6.2.1.1). Catalysed by acetyl-CoA synthetase: DA46_1412.
* Acetyl adenylate <=> Acetyl-CoA. Acetyl adenylate + CoA <=> AMP + Acetyl-CoA (R00236, EC 6.2.1.1). Catalysed by acetyl-CoA synthetase: DA46_1412.
* Pyruvate <=> Acetyl-CoA. Pyruvate + CoA + NAD+ <=> Acetyl-CoA + CO2 + NADH + H+ (R00209, EC 1.2.1.104). Catalysed by pyruvate dehydrogenase E1 component: aceE (DA46_399); dihydrolipoyl dehydrogenase: lpdA; pyruvate dehydrogenase E2 component (dihydrolipoyllysine-residue acetyltransferase): aceF (DA46_398).
* Pyruvate <=> (R)-Lactate. (R)-Lactate + Acceptor <=> Pyruvate + Reduced acceptor (R00297, EC 1.1.99.6). Catalysed by D-lactate dehydrogenase: DA46_1831, DA46_1832.
* L-Cysteate <=> 3-Sulfopyruvate. L-Cysteate + 2-Oxoglutarate <=> 3-Sulfopyruvate + L-Glutamate (R02433, EC 2.6.1.1). Catalysed by aspartate aminotransferase: DA46_2025, DA46_319.
* D-Alanine <=> D-Alanyl-D-alanine. ATP + 2 D-Alanine <=> ADP + Orthophosphate + D-Alanyl-D-alanine (R01150, EC 6.3.2.4). Catalysed by D-alanine-D-alanine ligase: DA46_811.
* 3-Sulfinylpyruvate <=> 3-Sulfino-L-alanine. 3-Sulfino-L-alanine + 2-Oxoglutarate <=> 3-Sulfinylpyruvate + L-Glutamate (R02619, EC 2.6.1.1). Catalysed by aspartate aminotransferase: DA46_2025, DA46_319.
* 3-Sulfino-L-alanine <=> Sulfur dioxide. 3-Sulfino-L-alanine <=> L-Alanine + Sulfur dioxide (R00863, EC 4.1.1.12). Catalysed by aspartate 4-decarboxylase: aspD (DA46_389).
* L-Cysteine + [Enzyme]-cysteine <=> [Enzyme]-S-sulfanylcysteine. [Enzyme]-cysteine + L-Cysteine <=> [Enzyme]-S-sulfanylcysteine + L-Alanine (R07460, EC 2.8.1.7). Catalysed by cysteine desulfurase: DA46_2101.
* 3-Sulfino-L-alanine <=> Hypotaurine. 3-Sulfino-L-alanine <=> Hypotaurine + CO2 (R02466, EC 4.1.1.15). Catalysed by glutamate decarboxylase: DA46_861.
* Taurine <=> L-Cysteate. L-Cysteate <=> Taurine + CO2 (R01682, EC 4.1.1.15). Catalysed by glutamate decarboxylase: DA46_861.
* Mercaptopyruvate <=> L-Cysteine. L-Cysteine + 2-Oxoglutarate <=> Mercaptopyruvate + Glutamate (R00896, EC 2.6.1.1). Catalysed by aspartate aminotransferase: DA46_2025, DA46_319.
* Methylglyoxal <=> Hydroxyacetone. Methylglyoxal + NADPH + H+ <=> Hydroxyacetone + NADP+ (R02528, EC 1.1.1.-). Catalysed by NADP-dependent alcohol dehydrogenase: DA46_1830.
* Phosphoenolpyruvate <=> Pyruvate. Nucleoside triphosphate + Pyruvate <=> NDP + Phosphoenolpyruvate (R02320, EC 2.7.1.40). Catalysed by pyruvate kinase: pyk.
* Oxaloacetate <=> L-Aspartate. L-Aspartate + H2O + Oxygen <=> Oxaloacetate + Ammonia + Hydrogen peroxide (R00357, EC 1.4.3.16). Catalysed by L-aspartate oxidase: nadB.
* 2-Oxoglutarate <=> Succinyl-CoA. 2-Oxoglutarate + CoA + NAD+ <=> Succinyl-CoA + CO2 + NADH + H+ (R08549, EC 1.2.1.105). Catalysed by 2-oxoglutarate dehydrogenase E1 component: sucA; dihydrolipoyl dehydrogenase: lpdA; 2-oxoglutarate dehydrogenase E2 component (dihydrolipoamide succinyltransferase): sucB.
* D-Glutamate <=> D-Glutamine. D-Glutamine + H2O <=> D-Glutamate + Ammonia (R01579, EC 3.5.1.2). Catalysed by glutaminase: glsA.
* (S)-3-Hydroxyisobutyrate <=> (S)-Methylmalonate semialdehyde. (S)-3-Hydroxyisobutyrate + NAD+ <=> (S)-Methylmalonate semialdehyde + NADH + H+ (R05066, EC 1.1.1.31). Catalysed by 3-hydroxyisobutyrate dehydrogenase: DA46_711.
* L-Phenylalanine <=> 2-Phenylacetamide. L-Phenylalanine + Oxygen <=> 2-Phenylacetamide + CO2 (R00698, EC 1.11.1.21). Catalysed by catalase-peroxidase: katG (DA46_1247).
* 4-Coumaryl alcohol <=> p-Hydroxyphenyl lignin (R04007, EC 1.11.1.21). Catalysed by catalase-peroxidase: katG.
* Coniferyl alcohol <=> Guaiacyl lignin (R02596, EC 1.11.1.21). Catalysed by catalase-peroxidase: katG.
* Sinapyl alcohol <=> Syringyl lignin (R03919, EC 1.11.1.21). Catalysed by catalase-peroxidase: katG.
* Itaconate <=> Itaconyl-CoA. ATP + Itaconate + CoA <=> ADP + Orthophosphate + Itaconyl-CoA (R02404, EC 6.2.1.5). Catalysed by succinyl-CoA synthetase alpha subunit: sucD; succinyl-CoA synthetase beta subunit: sucC.
* GTP <=> Guanosine 3'-diphosphate 5'-triphosphate. ATP + GTP <=> AMP + Guanosine 3'-diphosphate 5'-triphosphate (R00429, EC 2.7.6.5). Catalysed by GTP pyrophosphokinase: DA46_426; GTP diphosphokinase / guanosine-3',5'-bis(diphosphate) 3'-diphosphatase: DA46_1342.
* Guanosine 3'-diphosphate 5'-triphosphate <=> Guanosine 3',5'-bis(diphosphate). Guanosine 3'-diphosphate 5'-triphosphate + H2O <=> Guanosine 3',5'-bis(diphosphate) + Orthophosphate (R03409, EC 3.6.1.11, 3.6.1.40). Catalysed by exopolyphosphatase / guanosine-5'-triphosphate,3'-diphosphate pyrophosphatase: DA46_69.
* Guanosine 3',5'-bis(diphosphate) <=> GDP. Guanosine 3',5'-bis(diphosphate) + H2O <=> GDP + Diphosphate (R00336, EC 3.1.7.2). Catalysed by GTP diphosphokinase / guanosine-3',5'-bis(diphosphate) 3'-diphosphatase: DA46_1342.
* GDP <=> GTP. GTP + Pyruvate <=> GDP + Phosphoenolpyruvate (R00430, EC 2.7.1.40). Catalysed by pyruvate kinase: pyk.
* Guanine <=> GMP. GMP + Diphosphate <=> Guanine + 5-Phospho-alpha-D-ribose 1-diphosphate (R01229, EC 2.4.2.8). Catalysed by hypoxanthine phosphoribosyltransferase: hpt (DA46_788).
* Xanthine <=> Xanthosine 5'-phosphate. Xanthosine 5'-phosphate + Diphosphate <=> Xanthine + 5-Phospho-alpha-D-ribose 1-diphosphate (R02142, EC 2.4.2.8). Catalysed by hypoxanthine phosphoribosyltransferase: hpt.
* Xanthosine <=> Xanthine. Xanthosine + Orthophosphate <=> Xanthine + alpha-D-Ribose 1-phosphate (R02297, EC 2.4.2.1). Catalysed by purine-nucleoside phosphorylase: deoD.
* dGTP <=> dGMP. dGTP + H2O <=> dGMP + Diphosphate (R01855, EC 3.6.1.-). Catalysed by XTP/dITP diphosphohydrolase: rdgB (DA46_137).
* dGTP <=> Deoxyguanosine. dGTP + H2O <=> Deoxyguanosine + Triphosphate (R01856, EC 3.1.5.1). Catalysed by dGTPase: dgt (DA46_1249).
* Deoxyguanosine <=> Guanine. Deoxyguanosine + Orthophosphate <=> Guanine + 2-Deoxy-D-ribose 1-phosphate (R01969, EC 2.4.2.1). Catalysed by purine-nucleoside phosphorylase: deoD.
* Dihydrofolate <=> Folate. Dihydrofolate + NAD+ <=> Folate + NADH + H+ (R02235, EC 1.5.1.3). Catalysed by dihydrofolate reductase: dfrA.
* Folate <=> Tetrahydrofolate. Tetrahydrofolate + 2 NAD+ <=> Folate + 2 NADH + 2 H+ (R00937, EC 1.5.1.3). Catalysed by dihydrofolate reductase: dfrA.
* Tetrahydrofolate <=> 10-Formyltetrahydrofolate. 10-Formyltetrahydrofolate + H2O <=> Formate + Tetrahydrofolate (R00944, EC 3.5.1.10). Catalysed by formyltetrahydrofolate deformylase: purU (DA46_1233).
* Folinic acid <=> 5,10-Methenyltetrahydrofolate. ATP + Folinic acid + H+ <=> ADP + Orthophosphate + 5,10-Methenyltetrahydrofolate (R02301, EC 6.3.3.2). Catalysed by 5-formyltetrahydrofolate cyclo-ligase: DA46_2095.
* Tetrahydrofolate <=> 10-Formyltetrahydrofolate. L-Methionyl-tRNA + 10-Formyltetrahydrofolate <=> Tetrahydrofolate + N-Formylmethionyl-tRNA (R03940, EC 2.1.2.9). Catalysed by methionyl-tRNA formyltransferase: fmt (DA46_1487).
* Tetrahydrofolate <=> 5,10-Methenyltetrahydrofolate. 5'-Phosphoribosylglycinamide + 5,10-Methenyltetrahydrofolate + H2O <=> 5'-Phosphoribosyl-N-formylglycinamide + Tetrahydrofolate (R04326, EC 2.1.2.2). Catalysed by phosphoribosylglycinamide formyltransferase 1: purN.
* Folate <=> Tetrahydrofolate. Tetrahydrofolate + 2 NADP+ <=> Folate + 2 NADPH + 2 H+ (R00940, EC 1.5.1.3). Catalysed by dihydrofolate reductase: dfrA.
* Dihydrofolate <=> Folate. Dihydrofolate + NADP+ <=> Folate + NADPH + H+ (R02236, EC 1.5.1.3). Catalysed by dihydrofolate reductase: dfrA.
* P1,P4-Bis(5'-adenosyl)tetraphosphate <=> ADP. P1,P4-Bis(5'-adenosyl)tetraphosphate + H2O <=> 2 ADP (R00125, EC 3.6.1.41). Catalysed by bis(5'-nucleosyl)-tetraphosphatase (symmetrical): apaH (DA46_1153).
* Adenosine <=> Adenine. Adenosine + Orthophosphate <=> Adenine + alpha-D-Ribose 1-phosphate (R01561, EC 2.4.2.1). Catalysed by purine-nucleoside phosphorylase: deoD; purine-nucleoside/S-methyl-5'-thioadenosine phosphorylase / adenosine deaminase: DA46_1931.
* AMP <=> Adenine. AMP + Diphosphate <=> Adenine + 5-Phospho-alpha-D-ribose 1-diphosphate (R00190, EC 2.4.2.7). Catalysed by adenine phosphoribosyltransferase: apt (DA46_943).
* dATP <=> dADP. dATP + Pyruvate <=> dADP + Phosphoenolpyruvate (R01138, EC 2.7.1.40). Catalysed by pyruvate kinase: pyk.
* dADP <=> dAMP. ATP + dAMP <=> ADP + dADP (R01547, EC 2.7.4.3). Catalysed by adenylate kinase: DA46_2017.
* Deoxyadenosine <=> Deoxyinosine. Deoxyadenosine + H2O <=> Deoxyinosine + Ammonia (R02556, EC 3.5.4.4). Catalysed by adenosine deaminase: DA46_1372.
* Deoxyadenosine <=> Adenine. Deoxyadenosine + Orthophosphate <=> Adenine + 2-Deoxy-D-ribose 1-phosphate (R02557, EC 2.4.2.1). Catalysed by purine-nucleoside phosphorylase: deoD.
* 1-(5'-Phosphoribosyl)-5-amino-4-imidazolecarboxamide <=> 5-Amino-4-imidazolecarboxyamide. 1-(5'-Phosphoribosyl)-5-amino-4-imidazolecarboxamide + Diphosphate <=> 5-Amino-4-imidazolecarboxyamide + 5-Phospho-alpha-D-ribose 1-diphosphate (R04378, EC 2.4.2.7). Catalysed by adenine phosphoribosyltransferase: apt.
* Hypoxanthine <=> Adenine. Adenine + H2O <=> Hypoxanthine + Ammonia (R01244, EC 3.5.4.2). Catalysed by adenine deaminase: add (DA46_1503).
* Hypoxanthine <=> Deoxyinosine. Deoxyinosine + Orthophosphate <=> Hypoxanthine + 2-Deoxy-D-ribose 1-phosphate (R02748, EC 2.4.2.1). Catalysed by purine-nucleoside phosphorylase: deoD.
* IMP <=> Hypoxanthine. IMP + Diphosphate <=> Hypoxanthine + 5-Phospho-alpha-D-ribose 1-diphosphate (R01132, EC 2.4.2.8). Catalysed by hypoxanthine phosphoribosyltransferase: hpt.
* Dimethylallyl diphosphate <=> tRNA containing 6-isopentenyladenosine. Dimethylallyl diphosphate + tRNA adenine <=> Diphosphate + tRNA containing 6-isopentenyladenosine (R01122, EC 2.5.1.75). Catalysed by tRNA dimethylallyltransferase: miaA (DA46_1910).
* D-Fructose <=> D-Fructose 6-phosphate. ATP + D-Fructose <=> ADP + D-Fructose 6-phosphate (R00760, EC 2.7.1.4). Catalysed by fructokinase: DA46_1259.
* D-Fructose 1-phosphate <=> Glycerone phosphate. D-Fructose 1-phosphate <=> Glycerone phosphate + D-Glyceraldehyde (R02568, EC 4.1.2.13). Catalysed by fructose-bisphosphate aldolase, class II: fba.
* alpha-D-Glucose <=> beta-D-Glucose (R01602, EC 5.1.3.3). Catalysed by aldose 1-epimerase: DA46_2002.
* beta-D-Glucose <=> beta-D-Glucose 6-phosphate. ATP + beta-D-Glucose <=> ADP + beta-D-Glucose 6-phosphate (R01600, EC 2.7.1.2). Catalysed by glucokinase: glk; glucokinase: DA46_1221, DA46_1496.
* Cytidine <=> Uridine. Cytidine + H2O <=> Uridine + Ammonia (R01878, EC 3.5.4.5). Catalysed by cytidine deaminase: cdd (DA46_1264).
* CMP <=> Cytidine. ATP + Cytidine <=> ADP + CMP (R00513, EC 2.7.1.48). Catalysed by uridine kinase: udk (DA46_1216).
* CMP <=> Cytidine. UTP + Cytidine <=> UDP + CMP (R00516). Catalysed by uridine kinase: udk.
* CMP <=> Cytidine. GTP + Cytidine <=> GDP + CMP (R00517, EC 2.7.1.48). Catalysed by uridine kinase: udk.
* CMP <=> Cytidine. dATP + Cytidine <=> dADP + CMP (R01548). Catalysed by uridine kinase: udk.
* CMP <=> Cytidine. dGTP + Cytidine <=> dGDP + CMP (R02091). Catalysed by uridine kinase: udk.
* CMP <=> Cytidine. dCTP + Cytidine <=> dCDP + CMP (R02371). Catalysed by uridine kinase: udk.
* CMP <=> Cytidine. dUTP + Cytidine <=> dUDP + CMP (R02372). Catalysed by uridine kinase: udk.
* CDP <=> CMP. ATP + CMP <=> ADP + CDP (R00512, EC 2.7.4.25). Catalysed by CMP/dCMP kinase: cmk (DA46_1784).
* dCTP <=> dUTP. dCTP + H2O <=> dUTP + Ammonia (R02325, EC 3.5.4.13). Catalysed by dCTP deaminase: dcd (DA46_1570).
* dUDP <=> dUMP. ATP + dUMP <=> ADP + dUDP (R02098, EC 2.7.4.9). Catalysed by dTMP kinase: tmk.
* L-Serine <=> Dehydroalanine. L-Serine <=> Dehydroalanine + H2O (R00590, EC 4.3.1.17). Catalysed by L-serine dehydratase: DA46_1437.
* L-Serine <=> 5,10-Methylenetetrahydromethanopterin. L-Serine + 5,6,7,8-Tetrahydromethanopterin <=> 5,10-Methylenetetrahydromethanopterin + Glycine + H2O (R09099, EC 2.1.2.1). Catalysed by glycine hydroxymethyltransferase: DA46_2117.
* Chitin <=> N-Acetyl-D-glucosamine. Chitin + H2O <=> N-Acetyl-D-glucosamine + Chitin (R01206, EC 3.2.1.14). Catalysed by chitinase: DA46_1230, DA46_643.
* Chitin <=> Chitobiose. Chitin + H2O <=> Chitobiose + Chitin (R02334, EC 3.2.1.14). Catalysed by chitinase: DA46_1230, DA46_643.
* Chitobiose <=> N-Acetyl-D-glucosamine. Chitobiose + H2O <=> 2 N-Acetyl-D-glucosamine (R00022, EC 3.2.1.52). Catalysed by beta-N-acetylhexosaminidase: DA46_143, DA46_1490.
* Uroporphyrinogen I <=> Coproporphyrinogen I. Uroporphyrinogen I <=> Coproporphyrinogen I + 4 CO2 (R04972, EC 4.1.1.37). Catalysed by uroporphyrinogen decarboxylase: hemE.
* Heme <=> Heme O. Heme + H2O + trans,trans-Farnesyl diphosphate <=> Heme O + Diphosphate (R07411, EC 2.5.1.141). Catalysed by heme o synthase: cyoE (DA46_523).
* Hydroxyproline <=> L-1-Pyrroline-3-hydroxy-5-carboxylate. Hydroxyproline + NAD+ <=> L-1-Pyrroline-3-hydroxy-5-carboxylate + NADH + H+ (R03291, EC 1.5.1.2). Catalysed by pyrroline-5-carboxylate reductase: proC.
* Hydroxyproline <=> L-1-Pyrroline-3-hydroxy-5-carboxylate. Hydroxyproline + NADP+ <=> L-1-Pyrroline-3-hydroxy-5-carboxylate + NADPH + H+ (R03293, EC 1.5.1.2). Catalysed by pyrroline-5-carboxylate reductase: proC.
* alpha-D-Ribose 1-phosphate <=> D-Ribose 5-phosphate (R01057, EC 5.4.2.2, 5.4.2.7). Catalysed by phosphoglucomutase: DA46_211; phosphopentomutase: deoB (DA46_1078).
* UMP <=> Uracil. UMP + Diphosphate <=> Uracil + 5-Phospho-alpha-D-ribose 1-diphosphate (R00966, EC 2.4.2.9). Catalysed by uracil phosphoribosyltransferase: upp (DA46_1231).
* UMP <=> Uridine. UTP + Uridine <=> UDP + UMP (R00967). Catalysed by uridine kinase: udk.
* UMP <=> Uridine. GTP + Uridine <=> GDP + UMP (R00968, EC 2.7.1.48). Catalysed by uridine kinase: udk.
* UMP <=> Uridine. ITP + Uridine <=> IDP + UMP (R00970). Catalysed by uridine kinase: udk.
* UMP <=> Uridine. dGTP + Uridine <=> dGDP + UMP (R01880). Catalysed by uridine kinase: udk.
* UMP <=> Uridine. dTTP + Uridine <=> dTDP + UMP (R02097). Catalysed by uridine kinase: udk.
* UMP <=> Uridine. dCTP + Uridine <=> dCDP + UMP (R02327). Catalysed by uridine kinase: udk.
* UMP <=> Uridine. dUTP + Uridine <=> dUDP + UMP (R02332). Catalysed by uridine kinase: udk.
* Riboflavin <=> FMN. FMN + H2O <=> Riboflavin + Orthophosphate (R00548, EC 3.1.3.2). Catalysed by lysosomal acid phosphatase: DA46_707.
* Thiamin diphosphate <=> Thiamin monophosphate. Thiamin diphosphate + H2O <=> Thiamin monophosphate + Orthophosphate (R00615, EC 3.6.1.-). Catalysed by ribosome biogenesis GTPase / thiamine phosphate phosphatase: rsgA.
* Thiamin diphosphate <=> Thiamin triphosphate. Thiamin diphosphate + ADP <=> Thiamin triphosphate + AMP (R11319, EC 2.7.4.3). Catalysed by adenylate kinase: DA46_2017.
* 1-Phosphatidyl-D-myo-inositol <=> Inositol 1-phosphate. 1-Phosphatidyl-D-myo-inositol + H2O <=> Inositol 1-phosphate + 1,2-Diacyl-sn-glycerol (R03332, EC 3.1.4.3). Catalysed by phospholipase C: DA46_564.
* Inositol 1-phosphate <=> myo-Inositol. Inositol 1-phosphate + H2O <=> myo-Inositol + Orthophosphate (R01185, EC 3.1.3.25). Catalysed by myo-inositol-1(or 4)-monophosphatase: DA46_1657.
* Menaquinone <=> Menaquinol. Menaquinone + H+ + NADH <=> Menaquinol + NAD+ (R02964, EC 1.6.5.2). Catalysed by NAD(P)H dehydrogenase (quinone): DA46_2138, wrbA (DA46_779).
* 2-Polyprenyl-6-methoxyphenol <=> 2-Polyprenyl-6-methoxy-1,4-benzoquinone. 2-Polyprenyl-6-methoxyphenol + Oxygen <=> 2-Polyprenyl-6-methoxy-1,4-benzoquinone + H2O (R08773, EC 1.14.13.-). Catalysed by 2-octaprenyl-6-methoxyphenol hydroxylase: DA46_2093.

This pathway is Metabolic pathways - Francisella tularensis subsp. holarctica FTT_1.
KEGG pathway ftc01100
